# Carbapenem biosynthesis - Enterococcus faecalis Symbioflor 1
KEGG pathway efs00332
Organism: Enterococcus faecalis Symbioflor 1 (Prokaryotes > Bacteria > Bacilli > Enterococcus)
The steps and any description are KEGG's general ones. This genome's genes are matched to them by orthology.
Class: Metabolism > Biosynthesis of other secondary metabolites

[Reactions]
  L-Glutamate => L-Glutamyl 5-phosphate. ATP + L-Glutamate <=> ADP + L-Glutamyl 5-phosphate (R00239, EC 2.7.2.11). Catalysed by glutamate 5-kinase: proB (EFS1_0039).
  L-Glutamyl 5-phosphate => L-Glutamate 5-semialdehyde. L-Glutamate 5-semialdehyde + Orthophosphate + NADP+ <=> L-Glutamyl 5-phosphate + NADPH + H+ (R03313, EC 1.2.1.41). Catalysed by glutamate-5-semialdehyde dehydrogenase: proA (EFS1_0038).
